Caccovivens_sp944383685_corn_gapFilled_adapted (ParkinsonLab/Chicken_microbiome): UDP-N-acetylmuramoyl-pentapeptide biosynthesis II (lysine-containing)
Organism: an organism or community that the file does not name
5 reactions and 5 genes.

- Phosphoenolpyruvate + UDP-N-acetylglucosamine → Phosphate + UDP-N-acetylglucosamine enolpyruvate in the cytosol. Phosphoenolpyruvate:UDP-N-acetyl-D-glucosamine 1-carboxyvinyl-transferase (EC 2.5.1.7), encoded by k141_94_286_1524.
- ATP + 2 D-Alanine → ADP + Phosphate + H+ + Ala-Ala in the cytosol. D-AlanineD-Alanine ligase (ADP-forming) (EC 6.3.2.4), encoded by k141_115_10718_11761.
- ATP + L-Alanine + UDP-MurNAc → ADP + Phosphate + H+ + UDP-N-acetylmuramoyl-L-alanine in the cytosol. UDP-N-acetylmuramate:L-alanine ligase (ADP-forming) (EC 6.3.2.8), encoded by k141_115_7040_8284.
- ATP + D-Glutamate + UDP-N-acetylmuramoyl-L-alanine → ADP + Phosphate + H+ + UDP-N-acetylmuramoyl-L-alanyl-D-glutamate in the cytosol. UDP-N-acetylmuramoyl-L-alanine:D-glutamate ligase(ADP-forming) (EC 6.3.2.9), encoded by k141_115_15410_16669.
- ATP + UDP-N-acetylmuramoyl-L-alanyl-D-glutamate + L-Lysine → ADP + Phosphate + H+ + UDP-N-acetylmuramoyl-L-alanyl-D-glutamyl-L-lysine in the cytosol. UDP-N-acetylmuramoyl-L-alanyl-D-glutamate:L-lysine gamma-ligase (ADP-forming) (EC 6.3.2.7), encoded by k141_115_12977_14377.